Cardiolipin Biosynthesis CL(i-12:0/i-16:0/i-17:0/21:0) (SMP0442795)

Organism: Homo sapiens
Category: Metabolite Pathway / Metabolic

Summary
Cardiolipin (CL) is an important component of the inner mitochondrial membrane where it constitutes about 20% of the total lipid composition. It is essential for the optimal function of numerous enzymes that are involved in mitochondrial energy metabolism (Wikipedia). Cardiolipin biosynthesis occurs mainly in the mitochondria, but there also exists an alternative synthesis route for CDP-diacylglycerol that takes place in the endoplasmic reticulum. This second route may supplement this pathway. All membrane-localized enzymes are coloured dark green in the image. First, dihydroxyacetone phosphate (or glycerone phosphate) from glycolysis is used by the cytosolic enzyme glycerol-3-phosphate dehydrogenase [NAD(+)] to synthesize sn-glycerol 3-phosphate. Second, the mitochondrial outer membrane enzyme glycerol-3-phosphate acyltransferase esterifies an acyl-group to the sn-1 position of sn-glycerol 3-phosphate to form 1-acyl-sn-glycerol 3-phosphate (lysophosphatidic acid or LPA). Third, the enzyme 1-acyl-sn-glycerol-3-phosphate acyltransferase converts LPA into phosphatidic acid (PA or 1,2-diacyl-sn-glycerol 3-phosphate) by esterifying an acyl-group to the sn-2 position of the glycerol backbone. PA is then transferred to the inner mitochondrial membrane to continue cardiolipin synthesis. Fourth, magnesium-dependent phosphatidate cytidylyltransferase catalyzes the conversion of PA into CDP-diacylglycerol. Fifth, CDP-diacylglycerol--glycerol-3-phosphate 3-phosphatidyltransferase synthesizes phosphatidylglycerophosphate (PGP). Sixth, phosphatidylglycerophosphatase and protein-tyrosine phosphatase dephosphorylates PGP to form phosphatidylglycerol (PG). Last, cardiolipin synthase catalyzes the synthesis of cardiolipin by transferring a phosphatidyl group from a second CDP-diacylglycerol to PG. It requires a divalent metal cation cofactor.

References
PMID 16678169, PMID 21173190, PMID 22409430, PMID 18238778, PMID 16460752, PMID 24549054, PMID 7772607, PMID 14702039, PMID 17974005